33959.508 (emmamglass/ProbioticsAndWomensHealth): Primary bile acid biosynthesis
Organism: Lactobacillus johnsonii
4 reactions and 3 genes.
The model file names no subsystems; reactions are grouped by the subsystem or pathway that their identifiers have in BiGG, VMH, KEGG or MetaCyc, so a group may be only a fragment of its pathway.
Identifiers like ljh:LJP_0828 are KEGG genes, often of other species, which seem to stand in for this genome's matching genes.

1. Glycochenodeoxycholate amidohydrolase (rxn02795_c), EC 3.5.1.24
   Glycochenodeoxycholate + H2O <=> Glycine + Chenodiol  (cytosol)
   Genes: ljh:LJP_1011c or ljh:LJP_0828 or btp:D805_0402

2. Glycocholate amidohydrolase (rxn04068_c), EC 3.5.1.24
   Glycocholate + H2O <=> Cholate + Glycine  (cytosol)
   Genes: ljh:LJP_1011c or ljh:LJP_0828 or btp:D805_0402

3. Taurocholate amidohydrolase (rxn02015_c), EC 3.5.1.24
   Taurocholate + H2O <=> Taurine + Cholate  (cytosol)
   Genes: ljh:LJP_1011c or ljh:LJP_0828 or btp:D805_0402

4. chenodeoxycholoyltaurine amidohydrolase (rxn02796_c), EC 3.5.1.24, 3.5.1.74
   Taurochenodeoxycholate + H2O <=> Taurine + Chenodiol  (cytosol)
   Genes: ljh:LJP_1011c or ljh:LJP_0828 or btp:D805_0402

Genes: ljh:LJP_1011c, ljh:LJP_0828, btp:D805_0402